One subsystem of M_tuberculosis_iNJ661m (ankueken/network_reduction_by_balanced_complexes), a genome-scale metabolic model of an organism or community that the file does not name: 3 reactions.
The model file names no subsystems; reactions are grouped by the subsystem or pathway that their identifiers have in BiGG, VMH, KEGG or MetaCyc, so a group may be only a fragment of its pathway.

1. RPPDIMAS
   DTDP-L-rhamnose + Phenol phthiocerol dimycocerosate (Mtb) → DTDP C10H13N2O11P2 + H+ + Rhamnose phenol phthiocerol dimycocerosate (Mtb)  (cytosol)

2. RRPPDIMAS
   DTDP-L-rhamnose + Rhamnose phenol phthiocerol dimycocerosate (Mtb) → DTDP C10H13N2O11P2 + H+ + Rhamnose rhamnose phenol phthiocerol dimycocerosate (Mtb)  (cytosol)

3. FRRPPDIMAS
   GDP-L-fucose + Rhamnose rhamnose phenol phthiocerol dimycocerosate (Mtb) → Fucose rhamnose rhamnose phenol phthiocerol dimycocerosate (Mtb) + GDP C10H12N5O11P2 + H+  (cytosol)

Subsystem: Phenolic glycolipid biosynthesis